Pathway: Bacterial secretion system - Shewanella baltica OS117
KEGG pathway sbs03070
Organism: Shewanella baltica OS117 (Prokaryotes > Bacteria > other Gammaproteobacteria > Shewanella)
The steps and any description are KEGG's general ones. This genome's genes are matched to them by orthology.
Only part of this genome's gene assignments is listed here.
Class: Environmental Information Processing > Membrane transport

[Genes]
- Sbal117_4374: general secretory pathway protein E [K02454; EC 7.4.2.8]
- Sbal117_4718: type II secretion system protein E [K02454; EC 7.4.2.8]
- Sbal117_0513: Protein translocase subunit secA [K03070; EC 7.4.2.8]
- Sbal117_4494: protein-export protein SecB [K03071]
- Sbal117_4339: preprotein translocase, SecE subunit [K03073]
- Sbal117_1310: signal recognition particle protein [K03106; EC 3.6.5.4]
- Sbal117_0270: signal recognition particle-docking protein FtsY [K03110]
- Sbal117_0196: H+transporting two-sector ATPase alpha/beta subunit central region [K03224; EC 7.4.2.8]
- Sbal117_2086: ATPase, FliI/YscN family [K03224; EC 7.4.2.8]
- Sbal117_3721: type I secretion outer membrane protein, TolC family [K12340]
